Reactions with no subsystem in Photobacterium gaetbulicola Gung47 (part 2 of 2)
Subsystem of KBase model GCF_000940995.1, a genome-scale metabolic model of Photobacterium gaetbulicola Gung47. It holds 221 reactions and 233 genes.

- Malonyl-acyl-carrierprotein- + 8-methyl-decanoyl-ACP -> CO2 + ACP + 10-methyl-3-oxo-dodecanoyl-ACP in the cytosol. 8-methyl-decanoyl-ACP:malonyl-[acyl-carrier-protein] C-acyltransferase (decarboxylating) (EC 2.3.1.0), encoded by H744_RS07595 and H744_RS19875 and H744_RS22040 and H744_RS26215 and H744_RS22020 and H744_RS03770.
- NADPH + H+ + 10-methyl-3-oxo-dodecanoyl-ACP <-> NADP + 10-methyl-3-hydroxy-dodecanoyl-ACP in the cytosol. 10-methyl-3-oxo-dodecanoyl-ACP:NADP+ oxidoreductase (EC 1.1.1.0), encoded by H744_RS22030 and H744_RS06430 and H744_RS07580 and H744_RS08145.
- 10-methyl-3-hydroxy-dodecanoyl-ACP -> H2O + 10-methyl-trans-dodec-2-enoyl-ACP in the cytosol. 10-methyl-3-hydroxy-dodecanoyl-ACP hydro-lyase (EC 4.2.1.0), no gene assigned.
- NADPH + H+ + 10-methyl-trans-dodec-2-enoyl-ACP -> NADP + 10-methyl-dodecanoyl-ACP in the cytosol. 10-methyl-trans-dodec-2-enoyl-ACP:NADP+ oxidoreductase (A-specific) (EC 1.3.1.0), no gene assigned.
- Malonyl-acyl-carrierprotein- + 10-methyl-dodecanoyl-ACP -> CO2 + ACP + 12-methyl-3-oxo-tetra-decanoyl-ACP in the cytosol. 10-methyl-dodecanoyl-ACP:malonyl-[acyl-carrier-protein] C-acyltransferase (decarboxylating) (EC 2.3.1.0), encoded by H744_RS07595 and H744_RS19875 and H744_RS22040 and H744_RS26215 and H744_RS22020 and H744_RS03770.
- NADPH + H+ + 12-methyl-3-oxo-tetra-decanoyl-ACP <-> NADP + 12-methyl-3-hydroxy-tetra-decanoyl-ACP in the cytosol. 12-methyl-3-oxo-tetra-decanoyl-ACP:NADP+ oxidoreductase (EC 1.1.1.0), encoded by H744_RS06430 and H744_RS22030 and H744_RS07580 and H744_RS08145.
- 12-methyl-3-hydroxy-tetra-decanoyl-ACP -> H2O + 12-methyl-trans-tetra-dec-2-enoyl-ACP in the cytosol. 12-methyl-3-hydroxy-tetra-decanoyl-ACP hydro-lyase (EC 4.2.1.0), no gene assigned.
- NADH + H+ + 12-methyl-trans-tetra-dec-2-enoyl-ACP -> NAD + 12-methyl-tetra-decanoyl-ACP in the cytosol. 12-methyl-trans-tetra-dec-2-enoyl-ACP:NAD+ oxidoreductase (A-specific) (EC 1.3.1.0), no gene assigned.
- Malonyl-acyl-carrierprotein- + 12-methyl-tetra-decanoyl-ACP -> CO2 + ACP + 14-methyl-3-oxo-hexa-decanoyl-ACP in the cytosol. 12-methyl-tetra-decanoyl-ACP:malonyl-[acyl-carrier-protein] C-acyltransferase (decarboxylating) (EC 2.3.1.0), encoded by H744_RS07595 and H744_RS19875 and H744_RS22040 and H744_RS26215 and H744_RS22020 and H744_RS03770.
- NADPH + H+ + 14-methyl-3-oxo-hexa-decanoyl-ACP <-> NADP + 14-methyl-3-hydroxy-hexa-decanoyl-ACP in the cytosol. 14-methyl-3-oxo-hexa-decanoyl-ACP:NADP+ oxidoreductase (EC 1.1.1.0), encoded by H744_RS06430 and H744_RS22030 and H744_RS07580 and H744_RS08145.
- 14-methyl-3-hydroxy-hexa-decanoyl-ACP -> H2O + 14-methyl-trans-hexa-dec-2-enoyl-ACP in the cytosol. 14-methyl-3-hydroxy-hexa-decanoyl-ACP hydro-lyase (EC 4.2.1.0), no gene assigned.
- NADH + H+ + 14-methyl-trans-hexa-dec-2-enoyl-ACP -> NAD + 14-methyl-hexa-decanoyl-ACP in the cytosol. 14-methyl-trans-hexa-dec-2-enoyl-ACP:NAD+ oxidoreductase (A-specific) (EC 1.3.1.0), no gene assigned.
- 24 CDPglycerol + Diglucosyl-1,2 diisohexadecanoylglycerol <-> 24 CMP + 24 H+ + Isohexadecanoyllipoteichoic acid (n=24), linked, unsubstituted in the cytosol. isohexadecanoyl-lipoteichoic acid synthesis (n=24), linked, unsubstituted (EC 2.7.8.12), encoded by H744_RS23280 and H744_RS23290.
- 24 UDP-N-acetylglucosamine + Isohexadecanoyllipoteichoic acid (n=24), linked, unsubstituted <-> 24 UDP + Isohexadecanoyllipoteichoic acid (n=24), linked, N-acetyl-D-glucosamine in the cytosol. isohexadecanoyl-lipoteichoic acid synthesis (n=24), linked, N-acetylglucosamine substituted (EC 2.7.8.-), encoded by H744_RS23140 and H744_RS22960.
- Citrate <-> Isocitrate in the cytosol. citrate hydroxymutase (EC 4.2.1.3), encoded by H744_RS12370. KEGG R01324.
- -> DNA replication in the cytosol. DNA replication, encoded by H744_RS11300 and H744_RS10325 and H744_RS10310 and H744_RS10315 and H744_RS14875 and H744_RS25605 and H744_RS13790 and H744_RS22000 and H744_RS09815 and H744_RS13470 and H744_RS23700 and H744_RS22455 and H744_RS25600 and H744_RS25725 and H744_RS11890 and H744_RS22380.
- Isopentenyldiphosphate + all-trans-Heptaprenyl diphosphate -> PPi + H+ + Farnesylfarnesylgeraniol in the cytosol. rxn12008 (EC 2.5.1.-), encoded by H744_RS25930. KEGG R05611.
- H2O + gly-asp-L <-> Glycine + L-Aspartate in the cytosol. aminopeptidase (EC 3.4.13.18), encoded by H744_RS13390 or H744_RS25515 or H744_RS18605 or H744_RS23965 or (H744_RS24280 and H744_RS24285) or (H744_RS17540 and H744_RS06195).
- H2O + Gly-Phe <-> Glycine + L-Phenylalanine in the cytosol. Gly-Phe aminopeptidase (EC 3.4.11.2), encoded by H744_RS13390 or H744_RS25515 or H744_RS18605 or H744_RS23965 or (H744_RS24280 and H744_RS24285) or (H744_RS17540 and H744_RS06195).
- H2O + L-alanylglycine <-> Glycine + L-Alanine in the cytosol. aminopeptidase (EC 3.4.13.18), encoded by H744_RS13390 or H744_RS25515 or H744_RS18605 or H744_RS23965 or (H744_RS24280 and H744_RS24285) or (H744_RS17540 and H744_RS06195).
- H2O + Gly-Tyr <-> Glycine + L-Tyrosine in the cytosol. Gly-Try aminopeptidase (EC 3.4.11.2), encoded by H744_RS13390 or H744_RS25515 or H744_RS18605 or H744_RS23965 or (H744_RS24280 and H744_RS24285) or (H744_RS17540 and H744_RS06195).
- H2O + Gly-Gln <-> Glycine + L-Glutamine in the cytosol. aminopeptidase (EC 3.4.13.18), encoded by H744_RS13390 or H744_RS25515 or H744_RS18605 or H744_RS23965 or (H744_RS24280 and H744_RS24285) or (H744_RS17540 and H744_RS06195).
- H2O + Gly-Cys <-> Glycine + L-Cysteine in the cytosol. Gly-Cys aminopeptidase (EC 3.4.11.2), encoded by H744_RS13390 or H744_RS25515 or H744_RS18605 or H744_RS23965 or (H744_RS24280 and H744_RS24285) or (H744_RS17540 and H744_RS06195).
- H2O + gly-glu-L <-> L-Glutamate + Glycine in the cytosol. methionyl aminopeptidase, encoded by H744_RS13390 or H744_RS25515 or H744_RS18605 or H744_RS23965 or (H744_RS24280 and H744_RS24285) or (H744_RS17540 and H744_RS06195).
- ATP + L-Glutamate + 10-Formyltetrahydrofolate -> ADP + Phosphate + H+ + 10-Formyl-THF-L-glutamate in the cytosol. 10-Formyltetrahydrofolate:L-glutamate ligase (ADP-forming) (EC 6.3.2.12, 6.3.2.17), encoded by H744_RS22900. KEGG R01654.
- H2O + ala-L-glu-L <-> L-Glutamate + L-Alanine in the cytosol. methionyl aminopeptidase, encoded by H744_RS13390 or H744_RS25515 or H744_RS18605 or H744_RS23965 or (H744_RS24280 and H744_RS24285) or (H744_RS17540 and H744_RS06195).
- 2-Oxoglutarate + 4-Hydroxy-L-glutamate <-> L-Glutamate + 4-Hydroxy-2-oxoglutarate in the cytosol. 4-Hydroxy-L-glutamate:2-oxoglutarate aminotransferase (EC 2.6.1.23), encoded by H744_RS16470 and H744_RS04785 and H744_RS20900 and H744_RS16340 and H744_RS07775 and H744_RS22770. KEGG R03266.
- L-Glutamate + H+ + L-3-Cyanoalanine -> H2O + CO2 + gamma-Glutamyl-3-aminopropiononitrile in the cytosol. gamma-glutamyltranspeptidase family protein (EC 2.3.2.2), encoded by H744_RS09810.
- H2O + ala-L-Thr-L <-> L-Alanine + L-Threonine in the cytosol. methionyl aminopeptidase, encoded by H744_RS13390 or H744_RS25515 or H744_RS18605 or H744_RS23965 or (H744_RS24280 and H744_RS24285) or (H744_RS17540 and H744_RS06195).
- H2O + Ala-Gln <-> L-Alanine + L-Glutamine in the cytosol. aminopeptidase (EC 3.4.13.18), encoded by H744_RS13390 or H744_RS25515 or H744_RS18605 or H744_RS23965 or (H744_RS24280 and H744_RS24285) or (H744_RS17540 and H744_RS06195).
- H2O + ala-L-asp-L <-> L-Alanine + L-Aspartate in the cytosol. aminopeptidase (EC 3.4.13.18), encoded by H744_RS13390 or H744_RS25515 or H744_RS18605 or H744_RS23965 or (H744_RS24280 and H744_RS24285) or (H744_RS17540 and H744_RS06195).
- H2O + Ala-His <-> L-Alanine + L-Histidine in the cytosol. aminopeptidase (EC 3.4.13.18), encoded by H744_RS13390 or H744_RS25515 or H744_RS18605 or H744_RS23965 or (H744_RS24280 and H744_RS24285) or (H744_RS17540 and H744_RS06195).
- H2O + H+ + met-L-ala-L <-> L-Alanine + L-Methionine in the cytosol. methionyl aminopeptidase, encoded by H744_RS13390 or H744_RS25515 or H744_RS18605 or H744_RS23965 or (H744_RS24280 and H744_RS24285) or (H744_RS17540 and H744_RS06195).
- H2O + Gly-Met <-> Glycine + L-Methionine in the cytosol. aminopeptidase (EC 3.4.13.18), encoded by H744_RS13390 or H744_RS25515 or H744_RS18605 or H744_RS23965 or (H744_RS24280 and H744_RS24285) or (H744_RS17540 and H744_RS06195).
- H2O + Gly-Leu <-> Glycine + L-Leucine in the cytosol. Gly-Leu aminopeptidase (EC 3.4.11.2), encoded by H744_RS13390 or H744_RS25515 or H744_RS18605 or H744_RS23965 or (H744_RS24280 and H744_RS24285) or (H744_RS17540 and H744_RS06195).
- H2O + gly-asn-L <-> Glycine + L-Asparagine in the cytosol. methionyl aminopeptidase, encoded by H744_RS13390 or H744_RS25515 or H744_RS18605 or H744_RS23965 or (H744_RS24280 and H744_RS24285) or (H744_RS17540 and H744_RS06195).
- O2 + L-Phenylalanine + Tetrahydrobiopterin -> L-Tyrosine + 4a-Hydroxytetrahydrobiopterin in the cytosol. L-phenylalanine,tetrahydrobiopterin:oxygen oxidoreductase(4-hydroxylating) (EC 1.14.16.1), encoded by H744_RS02750. KEGG R07211.
- 4a-Hydroxytetrahydrobiopterin <-> H2O + Dihydrobiopterin in the cytosol. 4a-hydroxytetrahydrobiopterin hydro-lyase (EC 4.2.1.96), encoded by H744_RS02755. KEGG R04734.
- Malonyl-acyl-carrierprotein- + 4-methyl-pentanoyl-ACP -> CO2 + ACP + 6-methyl-3-oxo-heptanoyl-ACP in the cytosol. 4-methyl-pentanoyl-ACP:malonyl-[acyl-carrier-protein] C-acyltransferase (decarboxylating) (EC 2.3.1.0), encoded by H744_RS07595 and H744_RS19875 and H744_RS22040 and H744_RS26215 and H744_RS22020 and H744_RS03770.
- NADPH + H+ + 6-methyl-3-oxo-heptanoyl-ACP <-> NADP + 6-methyl-3-hydroxy-heptanoyl-ACP in the cytosol. 6-methyl-3-oxo-heptanoyl-ACP:NADP+ oxidoreductase (EC 1.1.1.0), encoded by H744_RS22030 and H744_RS08145 and H744_RS07580 and H744_RS06430.
- NAD + TTP <-> NADP + H+ + dTDP in the cytosol. NAD kinase (dTTP) (EC 2.7.1.23), encoded by H744_RS24585.
- H2O + gly-pro-L -> Glycine + L-Proline in the cytosol. methionyl aminopeptidase, encoded by H744_RS13390 or H744_RS25515 or H744_RS18605 or H744_RS23965 or (H744_RS24280 and H744_RS24285) or (H744_RS17540 and H744_RS06195).
- O2 + 2 2-Methylbutyryl-CoA -> 2 H2O + 2 Tiglyl-CoA in the cytosol. (S)-2-methylbutanoyl-CoA:oxygen 2,3-oxidoreductase (EC 1.3.99.2), encoded by H744_RS15960 or H744_RS13650.
- ATP + CoA + fa4 -> PPi + AMP + fa4coa in the cytosol. FACOAL150(anteiso) (EC 6.2.1.3), encoded by H744_RS07395 and H744_RS05010 and H744_RS03935 and H744_RS07960 and H744_RS16670 and H744_RS15175 and H744_RS25765 and H744_RS18115.
- Malonyl-acyl-carrierprotein- + 6-methyl-heptanoyl-ACP -> CO2 + ACP + 8-methyl-3-oxo-nonanoyl-ACP in the cytosol. 6-methyl-heptanoyl-ACP:malonyl-[acyl-carrier-protein] C-acyltransferase (decarboxylating) (EC 2.3.1.0), encoded by H744_RS07595 and H744_RS19875 and H744_RS22040 and H744_RS26215 and H744_RS22020 and H744_RS03770.
- NADPH + H+ + 8-methyl-3-oxo-nonanoyl-ACP <-> NADP + 8-methyl-3-hydroxy-nonanoyl-ACP in the cytosol. 8-methyl-3-oxo-nonanoyl-ACP:NADP+ oxidoreductase (EC 1.1.1.0), encoded by H744_RS06430 and H744_RS22030 and H744_RS07580 and H744_RS08145.
- CO2 + Acetyl-CoA + H+ + Reducedferredoxin <-> CoA + Pyruvate + Oxidizedferredoxin in the cytosol. pyruvate ferredoxin oxidoreductase (EC 1.2.7.1), encoded by H744_RS21505 and H744_RS15640.
- TPP + ALCTT <-> Pyruvate + 2-Hydroxyethyl-ThPP in the cytosol. 2-Acetolactate pyruvate-lyase (carboxylating) (EC 2.2.1.6), encoded by H744_RS10165 and H744_RS25755 and H744_RS25760 and H744_RS10160. KEGG R03050.
- 2-Oxobutyrate + 2-Hydroxyethyl-ThPP <-> TPP + 2-Aceto-2-hydroxybutanoate in the cytosol. (S)-2-Aceto-2-hydroxybutanoate pyruvate-lyase (carboxylating) (EC 2.2.1.6), encoded by H744_RS10165 and H744_RS25755 and H744_RS10160 and H744_RS25760. KEGG R04673.
- ATP + H2CO3 + AIR -> ADP + Phosphate + H+ + 5'-Phosphoribosyl-4-carboxy-5-aminoimidazole in the cytosol. NCAIR synthetase and NCAIR mutase, encoded by H744_RS10065 and H744_RS10060.
- H2O + AIR <-> 0.5 O2 + Phosphate + H+ + Glycolaldehyde + Toxopyrimidine in the cytosol. 4-amino-5-hydroxymethyl-2-methylpyrimidine synthetase, encoded by H744_RS10465.
- 24 CDPglycerol + Diglucosyl-1,2 diisoheptadecanoylglycerol <-> 24 CMP + 24 H+ + Isoheptadecanoyllipoteichoic acid (n=24), linked, unsubstituted in the cytosol. isoheptadecanoyl-lipoteichoic acid synthesis (n=24), linked, unsubstituted (EC 2.7.8.12), encoded by H744_RS23280 and H744_RS23290.
- 24 UDP-N-acetylglucosamine + Isoheptadecanoyllipoteichoic acid (n=24), linked, unsubstituted <-> 24 UDP + Isoheptadecanoyllipoteichoic acid (n=24), linked, N-acetyl-D-glucosamine in the cytosol. isoheptadecanoyl-lipoteichoic acid synthesis (n=24), linked, N-acetylglucosamine substituted (EC 2.7.8.-), encoded by H744_RS23140 and H744_RS22960.
- Acetyl-CoA + Carboxybiotin-carboxyl-carrier protein -> Malonyl-CoA + Holo-[carboxylase] in the cytosol. Acetyl-CoA:carbon-dioxide ligase (ADP-forming) (EC 6.4.1.2), encoded by H744_RS13475 and H744_RS22905. KEGG R04386.
- 24 CDPglycerol + Diglucosyl-1,2 distearoylglycerol <-> 24 CMP + 24 H+ + Stearoyllipoteichoic acid (n=24), linked, unsubstituted in the cytosol. stearoyl-lipoteichoic acid synthesis (n=24), linked, unsubstituted (EC 2.7.8.12), encoded by H744_RS23280 and H744_RS23290.
- 24 UDP-N-acetylglucosamine + Stearoyllipoteichoic acid (n=24), linked, unsubstituted <-> 24 UDP + Stearoyllipoteichoic acid (n=24), linked, N-acetyl-D-glucosamine in the cytosol. stearoyl-lipoteichoic acid synthesis (n=24), linked, N-acetylglucosamine substituted (EC 2.7.8.-), encoded by H744_RS23140 and H744_RS22960.
- H+ + dATP + GMP <-> GDP + dADP in the cytosol. guanylate kinase (GMP:dATP), encoded by H744_RS11035 and H744_RS03305.
- -> RNA transcription in the cytosol. RNA transcription, encoded by H744_RS12840 and H744_RS09425 and H744_RS10290 and H744_RS24900 and H744_RS13100 and H744_RS22935 and H744_RS25685 and H744_RS09430 and H744_RS25730 and H744_RS11740.
- O2 + 4 H+ + 4 Cytochrome c2+ <-> 2 H2O + 4 Cytochrome c3+ in the cytosol. Ferrocytochrome-c:oxygen oxidoreductase (EC 1.7.2.1, 1.9.3.1), encoded by H744_RS01305 or H744_RS10870 or H744_RS19040 or H744_RS01300 or H744_RS01310 or H744_RS10875 or H744_RS01295 or H744_RS19035 or H744_RS19030 or H744_RS19025 or H744_RS10885. KEGG R00081.
- H2O + NAD + Aminoacetaldehyde -> NADH + Glycine + 2 H+ in the cytosol. aldehyde dehydrogenase (aminoacetaldehyde, NAD), encoded by H744_RS06160 and H744_RS10695.
- H2O + Ala-Leu -> L-Alanine + L-Leucine in the cytosol. aminopeptidase (EC 3.4.13.18), encoded by H744_RS13390 or H744_RS25515 or H744_RS18605 or H744_RS23965 or (H744_RS24280 and H744_RS24285) or (H744_RS17540 and H744_RS06195).
- 24 CDPglycerol + Diglucosyl-1,2 diisotetradecanoylglycerol <-> 24 CMP + 24 H+ + Isotetradecanoyllipoteichoic acid (n=24), linked, unsubstituted in the cytosol. isotetradecanoyl-lipoteichoic acid synthesis (n=24), linked, unsubstituted (EC 2.7.8.12), encoded by H744_RS23280 and H744_RS23290.
- 24 UDP-N-acetylglucosamine + Isotetradecanoyllipoteichoic acid (n=24), linked, unsubstituted <-> 24 UDP + Isotetradecanoyllipoteichoic acid (n=24), linked, N-acetyl-D-glucosamine in the cytosol. isotetradecanoyl-lipoteichoic acid synthesis (n=24), linked, N-acetylglucosamine substituted (EC 2.7.8.-), encoded by H744_RS23140 and H744_RS22960.
- ATP + CoA + fa12 -> PPi + AMP + fa12coa in the cytosol. FACOAL170(anteiso) (EC 6.2.1.3), encoded by H744_RS07395 and H744_RS05010 and H744_RS03935 and H744_RS07960 and H744_RS16670 and H744_RS15175 and H744_RS25765 and H744_RS18115.
- O2 + 2-Octaprenyl-6-methoxyphenol -> H2O + 2-Octaprenyl-6-methoxy-1,4-benzoquinone in the cytosol. 2-octaprenyl-6-methoxyphenol hydroxylase, encoded by H744_RS12735.
- -> Protein biosynthesis in the cytosol. Protein biosynthesis, encoded by H744_RS12155 and H744_RS25315 and H744_RS11745 and H744_RS11735 and H744_RS11650 and H744_RS25005 and H744_RS11665 and H744_RS11075 and H744_RS11630 and H744_RS11705 and H744_RS06965 and H744_RS10095 and H744_RS08915 and H744_RS13480 and H744_RS12160 and H744_RS25925 and H744_RS11645 and H744_RS13090 and H744_RS25525 and H744_RS11655 and H744_RS10345 and H744_RS11625 and H744_RS11670 and H744_RS11580 and H744_RS11695 and H744_RS17420 and H744_RS11700 and H744_RS24250 and H744_RS11675 and H744_RS13800 and H744_RS13105 and H744_RS22135 and H744_RS11450 and H744_RS11690 and H744_RS09445 and H744_RS11725 and H744_RS15290 and H744_RS25020 and H744_RS11640 and H744_RS11305 and H744_RS09440 and H744_RS10350 and H744_RS11660 and H744_RS11620 and H744_RS23680 and H744_RS11615 and H744_RS11610 and H744_RS24880 and H744_RS25115 and H744_RS11635 and H744_RS11575 and H744_RS22050 and H744_RS11710 and H744_RS15130 and H744_RS17430 and H744_RS09435 and H744_RS13395 and H744_RS12985 and H744_RS22195 and H744_RS15370 and H744_RS25920 and H744_RS11080 and H744_RS11680 and H744_RS16375 and H744_RS25715 and H744_RS11685 and H744_RS11730 and H744_RS17405 and H744_RS08925 and H744_RS11720 and H744_RS17435 and H744_RS17415 and H744_RS08920.
- Malonyl-acyl-carrierprotein- + 12-methyl-tridecanoyl-ACP -> CO2 + ACP + 14-methyl-3-oxo-pentadecanoyl-ACP in the cytosol. 12-methyl-tridecanoyl-ACP:malonyl-[acyl-carrier-protein] C-acyltransferase (decarboxylating) (EC 2.3.1.0), encoded by H744_RS07595 and H744_RS19875 and H744_RS22040 and H744_RS26215 and H744_RS22020 and H744_RS03770.
- NADPH + H+ + 14-methyl-3-oxo-pentadecanoyl-ACP <-> NADP + 14-methyl-3-hydroxy-pentadecanoyl-ACP in the cytosol. 14-methyl-3-oxo-pentadecanoyl-ACP:NADP+ oxidoreductase (EC 1.1.1.0), encoded by H744_RS22030 and H744_RS08145 and H744_RS07580 and H744_RS06430.
- H2O + Adenosine 3-5-bisphosphate -> Phosphate + AMP in the cytosol. Adenosine 3',5'-bisphosphate 3'-phosphohydrolase (EC 3.1.3.7), encoded by H744_RS08755 and H744_RS09590. KEGG R00188.
- NADH + H+ + (2E)-Decenoyl-CoA -> NAD + Decanoyl-CoA in the cytosol. acyl-CoA dehydrogenase (decanoyl-CoA), encoded by H744_RS15960.
- ATP + D-Fructose <-> ADP + H+ + D-fructose-6-phosphate in the cytosol. ATP:D-fructose 6-phosphotransferase (EC 2.7.1.1, 2.7.1.4), encoded by H744_RS07550. KEGG R00760.
- D-mannose-6-phosphate <-> D-fructose-6-phosphate in the cytosol. D-mannose-6-phosphate aldose-ketose-isomerase (EC 5.3.1.8), encoded by H744_RS00875 and H744_RS23010. KEGG R00772.
- D-glucose-6-phosphate <-> D-fructose-6-phosphate in the cytosol. D-glucose-6-phosphate aldose-ketose-isomerase (EC 5.3.1.9), encoded by H744_RS08870. KEGG R00771.
- ALCTT <-> 2-Oxo-3-hydroxyisovalerate in the cytosol. 2-Acetolactate methylmutase (EC 5.4.99.3), encoded by H744_RS10000. KEGG R03052.
- hexadecanoyl-acp + Malonyl-acyl-carrierprotein- -> CO2 + ACP + 3-Oxooctodecanoyl-ACP in the cytosol. 3-Oxooctodecanoyl-ACP:malonyl-[acyl-carrier-protein] C-acyltransferase (decarboxylating) (EC 2.3.1.0), encoded by H744_RS07595 and H744_RS19875 and H744_RS22040 and H744_RS26215 and H744_RS22020 and H744_RS03770.
- NADPH + H+ + 3-Oxooctodecanoyl-ACP <-> NADP + 3-Hydroxyoctodecanoyl-ACP in the cytosol. 3-Hydroxyoctodecanoyl-ACP:NADP+ oxidoreductase (EC 1.1.1.0), encoded by H744_RS22030 and H744_RS08145 and H744_RS07580 and H744_RS06430.
- H2O + 5-Hydroxyisourate -> CO2 + H+ + (R)-Allantoin in the cytosol. rxn04132, no gene assigned. KEGG R06063.
- 24 CDPglycerol + Diglucosyl-1,2 dianteisopentadecanoylglycerol <-> 24 CMP + 24 H+ + Anteisopentadecanoyllipoteichoic acid (n=24), linked, unsubstituted in the cytosol. anteisopentadecanoyl-lipoteichoic acid synthesis (n=24), linked, unsubstituted (EC 2.7.8.12), encoded by H744_RS23280 and H744_RS23290.
- 24 UDP-N-acetylglucosamine + Anteisopentadecanoyllipoteichoic acid (n=24), linked, unsubstituted <-> 24 UDP + Anteisopentadecanoyllipoteichoic acid (n=24), linked, N-acetyl-D-glucosamine in the cytosol. anteisopentadecanoyl-lipoteichoic acid synthesis (n=24), linked, N-acetylglucosamine substituted (EC 2.7.8.-), encoded by H744_RS23140 and H744_RS22960.
- 24 CDPglycerol + Diglucosyl-1,2 dianteisoheptadecanoylglycerol <-> 24 CMP + 24 H+ + Anteisoheptadecanoyllipoteichoic acid (n=24), linked, unsubstituted in the cytosol. anteisoheptadecanoyl-lipoteichoic acid synthesis (n=24), linked, unsubstituted (EC 2.7.8.12), encoded by H744_RS23280 and H744_RS23290.
- 24 UDP-N-acetylglucosamine + Anteisoheptadecanoyllipoteichoic acid (n=24), linked, unsubstituted <-> 24 UDP + Anteisoheptadecanoyllipoteichoic acid (n=24), linked, N-acetyl-D-glucosamine in the cytosol. anteisoheptadecanoyl-lipoteichoic acid synthesis (n=24), linked, N-acetylglucosamine substituted (EC 2.7.8.-), encoded by H744_RS23140 and H744_RS22960.
- ATP + DKH <-> ADP + H+ + DKHP in the cytosol. ATP:5-dehydro-2-deoxy-D-gluconate 6-phosphotransferase, encoded by H744_RS03145 and H744_RS00120 and H744_RS00125 and H744_RS03080 and H744_RS03185 and H744_RS03085.
- ATP + CoA + fa1 -> PPi + AMP + fa1coa in the cytosol. FACOAL140(ISO) (EC 6.2.1.3), encoded by H744_RS07395 and H744_RS05010 and H744_RS25765 and H744_RS03935 and H744_RS16670 and H744_RS07960 and H744_RS15175 and H744_RS18115.
- H2O + alpha-Methyl-D-glucoside <-> D-Glucose + Methanol in the cytosol. beta-glucosidase (methyl-alpha-D-glucoside) (EC 3.2.1.21), encoded by H744_RS05855 and H744_RS01000 and H744_RS01015 and H744_RS00950.
- H2O + beta-Methylglucoside <-> D-Glucose + Methanol in the cytosol. beta-glucosidase (EC 3.2.1.21), encoded by H744_RS05855 and H744_RS00950 and H744_RS01015 and H744_RS01000.
- H2O + Glycerone-phosphate -> Phosphate + Glycerone in the cytosol. Glycerone phosphate phosphohydrolase (alkaline optimum) (EC 3.1.3.1, 3.1.3.2), encoded by H744_RS07690 and H744_RS19510. KEGG R01010.
- H+ + Glycerol-3-phosphate + Palmitoyl-CoA -> CoA + 1-hexadecanoyl-sn-glycerol 3-phosphate in the cytosol. glycerol-3-phosphate: acyl-coa acyltransferase (16:0) (EC 2.3.1.15), encoded by H744_RS10855 or (H744_RS25705 and H744_RS22045).
- Palmitoyl-CoA + 1-hexadecanoyl-sn-glycerol 3-phosphate -> CoA + 1,2-dihexadecanoyl-sn-glycerol 3-phosphate in the cytosol. palmitoyl-1-acylglycerol-3-phosphate O-acyltransferase (EC 2.3.1.51), encoded by H744_RS02545 and H744_RS22740 and H744_RS25595.
- ATP + CoA + fa11 -> PPi + AMP + fa11coa in the cytosol. FACOAL170(ISO) (EC 6.2.1.3), encoded by H744_RS07395 and H744_RS05010 and H744_RS25765 and H744_RS03935 and H744_RS16670 and H744_RS07960 and H744_RS15175 and H744_RS18115.
- 24 CDPglycerol + Diglucosyl-1,2 diisopentadecanoylglycerol <-> 24 CMP + 24 H+ + Isopentadecanoyllipoteichoic acid (n=24), linked, unsubstituted in the cytosol. isopentadecanoyl-lipoteichoic acid synthesis (n=24), linked, unsubstituted (EC 2.7.8.12), encoded by H744_RS23280 and H744_RS23290.
- 24 UDP-N-acetylglucosamine + Isopentadecanoyllipoteichoic acid (n=24), linked, unsubstituted <-> 24 UDP + Isopentadecanoyllipoteichoic acid (n=24), linked, N-acetyl-D-glucosamine in the cytosol. isopentadecanoyl-lipoteichoic acid synthesis (n=24), linked, N-acetylglucosamine substituted (EC 2.7.8.-), encoded by H744_RS23140 and H744_RS22960.
- ATP + CoA + fa3 -> PPi + AMP + fa3coa in the cytosol. FACOAL150(ISO) (EC 6.2.1.3), encoded by H744_RS07395 and H744_RS05010 and H744_RS25765 and H744_RS03935 and H744_RS16670 and H744_RS07960 and H744_RS15175 and H744_RS18115.
- NAD + Dihydrolipoamide <-> NADH + H+ + Lipoamide in the cytosol. Dihydrolipoamide:NAD+ oxidoreductase (EC 1.8.1.4), encoded by H744_RS11370 or (H744_RS12355 and H744_RS03140). KEGG R01698.
- H2O + cellobiose 6-phoshate -> D-Glucose + D-glucose-6-phosphate in the cytosol. 6-phospho-beta-D-glucosyl-(1->4)-D-glucose 6-phosphoglucohydrolase (EC 3.2.1.86), encoded by H744_RS06230 and H744_RS25465 and H744_RS17855. KEGG R00839.
- 24 CDPglycerol + Diglucosyl-1,2 dimyristoylglycerol <-> 24 CMP + 24 H+ + Myristoyllipoteichoic acid (n=24), linked, unsubstituted in the cytosol. myristoyl-lipoteichoic acid synthesis (n=24), linked, unsubstituted (EC 2.7.8.12), encoded by H744_RS23280 and H744_RS23290.
- 24 UDP-N-acetylglucosamine + Myristoyllipoteichoic acid (n=24), linked, unsubstituted <-> 24 UDP + Myristoyllipoteichoic acid (n=24), linked, N-acetyl-D-glucosamine in the cytosol. myristoyl-lipoteichoic acid synthesis (n=24), linked, N-acetylglucosamine substituted (EC 2.7.8.-), encoded by H744_RS23140 and H744_RS22960.
- Phosphate + Glycogen <-> Glucose-1-phosphate + glycogen(n-1) in the cytosol. 1,4-alpha-glucan-branching enzyme, encoded by H744_RS05080.
- 45 CDPglycerol + N-Acetyl-beta-D-mannosaminyl-1,4-N-acetyl-D- glucosaminyldiphosphoundecaprenol <-> 45 CMP + 45 H+ + Prenol-45n teichoic acid in the cytosol. CDP-glycerol:poly(glycerophosphate) glycerophosphotransferase (EC 2.7.8.12), encoded by H744_RS23280 and H744_RS23290.
- NADH + H+ + (2E)-Dodecenoyl-CoA -> NAD + Lauroyl-CoA in the cytosol. acyl-CoA dehydrogenase (dodecanoyl-CoA), encoded by H744_RS15960.
- H2O + 5-Hydroxyisourate -> CO2 + H+ + Allantoin in the cytosol. rxn04133, no gene assigned. KEGG R06064.
- H2O + Allantoin <-> Allantoate in the cytosol. Allantoin amidohydrolase (EC 3.5.2.5), encoded by H744_RS07425. KEGG R02424.
- 24 CDPglycerol + Diglucosyl-1,2 dipalmitoylglycerol <-> 24 CMP + 24 H+ + Palmitoyllipoteichoic acid (n=24), linked, unsubstituted in the cytosol. palmitoyl-lipoteichoic acid synthesis (n=24), linked, unsubstituted (EC 2.7.8.12), encoded by H744_RS23280 and H744_RS23290.
- 24 UDP-N-acetylglucosamine + Palmitoyllipoteichoic acid (n=24), linked, unsubstituted <-> 24 UDP + Palmitoyllipoteichoic acid (n=24), linked, N-acetyl-D-glucosamine in the cytosol. palmitoyl-lipoteichoic acid synthesis (n=24), linked, N-acetylglucosamine substituted (EC 2.7.8.-), encoded by H744_RS23140 and H744_RS22960.
- Malonyl-acyl-carrierprotein- + 8-methyl-nonanoyl-ACP -> CO2 + ACP + 10-methyl-3-oxo-undecanoyl-ACP in the cytosol. 8-methyl-nonanoyl-ACP:malonyl-[acyl-carrier-protein] C-acyltransferase (decarboxylating) (EC 2.3.1.0), encoded by H744_RS07595 and H744_RS19875 and H744_RS22040 and H744_RS26215 and H744_RS22020 and H744_RS03770.
- NADPH + H+ + 10-methyl-3-oxo-undecanoyl-ACP <-> NADP + 10-methyl-3-hydroxy-undecanoyl-ACP in the cytosol. 10-methyl-3-oxo-undecanoyl-ACP:NADP+ oxidoreductase (EC 1.1.1.0), encoded by H744_RS06430 and H744_RS22030 and H744_RS07580 and H744_RS08145.
- NADP + Protein dithiol <-> NADPH + H+ + Protein disulfide in the cytosol. protein-dithiol:NADP+ oxidoreductase (EC 1.8.1.8), encoded by H744_RS09180. KEGG R03914.
- H2O + Cystathionine -> NH3 + Pyruvate + Homocysteine in the cytosol. Cystathionine L-homocysteine-lyase (deaminating) (EC 4.4.1.8), encoded by H744_RS06495 or H744_RS15325. KEGG R01285.
- O2 + 2 Isobutyryl-CoA -> 2 H2O + 2 Methacrylyl-CoA in the cytosol. 2-Methylpropanoyl-CoA:oxygen 2,3-oxidoreductase (EC 1.3.99.2), encoded by H744_RS13650.
- Malonyl-acyl-carrierprotein- + 10-methyl-undecanoyl-ACP -> CO2 + ACP + 12-methyl-3-oxo-tridecanoyl-ACP in the cytosol. 10-methyl-undecanoyl-ACP:malonyl-[acyl-carrier-protein] C-acyltransferase (decarboxylating) (EC 2.3.1.0), encoded by H744_RS07595 and H744_RS19875 and H744_RS22040 and H744_RS26215 and H744_RS22020 and H744_RS03770.
- NADPH + H+ + 12-methyl-3-oxo-tridecanoyl-ACP <-> NADP + 12-methyl-3-hydroxy-tridecanoyl-ACP in the cytosol. 12-methyl-3-oxo-tridecanoyl-ACP:NADP+ oxidoreductase (EC 1.1.1.0), encoded by H744_RS22030 and H744_RS08145 and H744_RS07580 and H744_RS06430.
- H2O + trdox + Peptide-L-methionine <-> trdrd + Peptide-L-methionine (R)-S-oxide in the cytosol. peptide-methionine:thioredoxin-disulfide S-oxidoreductase (EC 1.8.4.12), encoded by H744_RS15540. KEGG R07607.
- H2O2 + trdrd -> 2 H2O + trdox in the cytosol. hydrogen peroxide reductase (thioredoxin) (EC 1.11.1.-), encoded by H744_RS06345 and H744_RS10630.
- H+ + 5-Methylthioadenosine + L-Homoserine -> H2O + S-Adenosyl-L-methionine in the cytosol. S-Adenosyl-L-methionine hydrolase (EC 3.3.1.2), no gene assigned. KEGG R00175.
- S-Adenosyl-L-methionine + Putrescine -> CO2 + 5-Methylthioadenosine + Spermidine in the cytosol. Spermidine synthase, no gene assigned.